Pentose and glucuronate interconversions in Ligilactobacillus aviarius
Subsystem of Lactobacillus aviarius strain UMNLAv12 (Tjmoutinho/Lactobacillus), a genome-scale metabolic model of Ligilactobacillus aviarius. It holds 5 reactions and 6 genes.
The model file names no subsystems; reactions are grouped by the subsystem or pathway that their identifiers have in BiGG, VMH, KEGG or MetaCyc, so a group may be only a fragment of its pathway.

1. L-Arabinose aldose-ketose-isomerase (rxn01292_c), EC 5.3.1.4
   L-Arabinose <=> L-Ribulose  (cytosol)
   Genes: 1606__SBML_DOT<SBML_DOT__peg_._54

2. D-xylose aldose-ketose-isomerase (rxn01044_c), EC 5.3.1.5
   Xylose <=> D-Lyxulose  (cytosol)
   Genes: 1606__SBML_DOT<SBML_DOT__peg_._92

3. UTP:alpha-D-glucose-1-phosphate uridylyltransferase (rxn00213_c), EC 2.7.7.9
   UTP + Glucose-1-phosphate <=> PPi + UDP-glucose  (cytosol)
   Genes: 1606__SBML_DOT<SBML_DOT__peg_._1089

4. L-ribulose-5-phosphate 3-epimerase (rxn02321_c), EC 5.-.-.-, 5.1.3.1, 5.1.3.22
   L-ribulose-5-phosphate <=> L-Xylulose 5-phosphate  (cytosol)
   Genes: 1606__SBML_DOT<SBML_DOT__peg_._448

5. L-xylulose 1-phosphate glycolaldehyde-lyase (glycerone-phosphate-forming) (rxn01308_c), EC 4.1.2.19
   L-Xylulose 1-phosphate <=> Glycerone-phosphate + Glycolaldehyde  (cytosol)
   Genes: 1606__SBML_DOT<SBML_DOT__peg_._654 or 1606__SBML_DOT<SBML_DOT__peg_._655

Genes: 1606__SBML_DOT<SBML_DOT__peg_._54, 1606__SBML_DOT<SBML_DOT__peg_._92, 1606__SBML_DOT<SBML_DOT__peg_._1089, 1606__SBML_DOT<SBML_DOT__peg_._448, 1606__SBML_DOT<SBML_DOT__peg_._654, 1606__SBML_DOT<SBML_DOT__peg_._655